Pathway: Valine, leucine and isoleucine degradation - Staphylococcus aureus subsp. aureus LGA251 (MRSA)
KEGG pathway suf00280
Organism: Staphylococcus aureus subsp. aureus LGA251 (MRSA) (Prokaryotes > Bacteria > Bacilli > Staphylococcus)
Projected from a reference pathway through KEGG orthologs, so not all of it need apply to this organism.
Class: Metabolism > Amino acid metabolism

Reactions
  L-Leucine <=> 4-Methyl-2-oxopentanoate. L-Leucine + 2-Oxoglutarate <=> 4-Methyl-2-oxopentanoate + L-Glutamate (R01090, EC 2.6.1.42). Catalysed by branched-chain amino acid aminotransferase: SARLGA251_04900.
  4-Methyl-2-oxopentanoate + Thiamin diphosphate => 3-Methyl-1-hydroxybutyl-ThPP. 4-Methyl-2-oxopentanoate + Thiamin diphosphate <=> 3-Methyl-1-hydroxybutyl-ThPP + CO2 (R07601, EC 1.2.4.4). Catalysed by 2-oxoisovalerate dehydrogenase E1 component subunit alpha: bfmBAA (SARLGA251_14240); 2-oxoisovalerate dehydrogenase E1 component subunit beta: bfmBAB (SARLGA251_14230).
  3-Methyl-1-hydroxybutyl-ThPP + Enzyme N6-(lipoyl)lysine <=> [Dihydrolipoyllysine-residue (2-methylpropanoyl)transferase] S-(3-methylbutanoyl)dihydrolipoyllysine + Thiamin diphosphate (R07602, EC 1.2.4.4). Catalysed by 2-oxoisovalerate dehydrogenase E1 component subunit alpha: bfmBAA; 2-oxoisovalerate dehydrogenase E1 component subunit beta: bfmBAB.
  [Dihydrolipoyllysine-residue (2-methylpropanoyl)transferase] S-(3-methylbutanoyl)dihydrolipoyllysine => 3-Methylbutanoyl-CoA + Enzyme N6-(dihydrolipoyl)lysine. 3-Methylbutanoyl-CoA + Enzyme N6-(dihydrolipoyl)lysine <=> CoA + [Dihydrolipoyllysine-residue (2-methylpropanoyl)transferase] S-(3-methylbutanoyl)dihydrolipoyllysine (R04097, EC 2.3.1.168). Catalysed by 2-oxoisovalerate dehydrogenase E2 component (dihydrolipoyl transacylase): bfmB (SARLGA251_14220).
  Enzyme N6-(dihydrolipoyl)lysine => Enzyme N6-(lipoyl)lysine. Enzyme N6-(dihydrolipoyl)lysine + NAD+ <=> Enzyme N6-(lipoyl)lysine + NADH + H+ (R07618, EC 1.8.1.4). Catalysed by dihydrolipoyl dehydrogenase: pdhD (SARLGA251_10090), bfmBC (SARLGA251_14250).
  3-Methyl-2-oxobutanoic acid + Thiamin diphosphate => 2-Methyl-1-hydroxypropyl-ThPP. 3-Methyl-2-oxobutanoic acid + Thiamin diphosphate <=> 2-Methyl-1-hydroxypropyl-ThPP + CO2 (R07599, EC 1.2.4.4). Catalysed by 2-oxoisovalerate dehydrogenase E1 component subunit alpha: bfmBAA; 2-oxoisovalerate dehydrogenase E1 component subunit beta: bfmBAB.
  2-Methyl-1-hydroxypropyl-ThPP + Enzyme N6-(lipoyl)lysine <=> [Dihydrolipoyllysine-residue (2-methylpropanoyl)transferase] S-(2-methylpropanoyl)dihydrolipoyllysine + Thiamin diphosphate (R07600, EC 1.2.4.4). Catalysed by 2-oxoisovalerate dehydrogenase E1 component subunit alpha: bfmBAA; 2-oxoisovalerate dehydrogenase E1 component subunit beta: bfmBAB.
  (S)-3-Methyl-2-oxopentanoic acid + Thiamin diphosphate => 2-Methyl-1-hydroxybutyl-ThPP. (S)-3-Methyl-2-oxopentanoic acid + Thiamin diphosphate <=> 2-Methyl-1-hydroxybutyl-ThPP + CO2 (R07603, EC 1.2.4.4). Catalysed by 2-oxoisovalerate dehydrogenase E1 component subunit alpha: bfmBAA; 2-oxoisovalerate dehydrogenase E1 component subunit beta: bfmBAB.
  Enzyme N6-(lipoyl)lysine + 2-Methyl-1-hydroxybutyl-ThPP => [Dihydrolipoyllysine-residue (2-methylpropanoyl)transferase] S-(2-methylbutanoyl)dihydrolipoyllysine + Thiamin diphosphate. 2-Methyl-1-hydroxybutyl-ThPP + Enzyme N6-(lipoyl)lysine <=> [Dihydrolipoyllysine-residue (2-methylpropanoyl)transferase] S-(2-methylbutanoyl)dihydrolipoyllysine + Thiamin diphosphate (R07604, EC 1.2.4.4). Catalysed by 2-oxoisovalerate dehydrogenase E1 component subunit alpha: bfmBAA; 2-oxoisovalerate dehydrogenase E1 component subunit beta: bfmBAB.
  [Dihydrolipoyllysine-residue (2-methylpropanoyl)transferase] S-(2-methylbutanoyl)dihydrolipoyllysine => (S)-2-Methylbutanoyl-CoA + Enzyme N6-(dihydrolipoyl)lysine. (S)-2-Methylbutanoyl-CoA + Enzyme N6-(dihydrolipoyl)lysine <=> CoA + [Dihydrolipoyllysine-residue (2-methylpropanoyl)transferase] S-(2-methylbutanoyl)dihydrolipoyllysine (R03174, EC 2.3.1.168). Catalysed by 2-oxoisovalerate dehydrogenase E2 component (dihydrolipoyl transacylase): bfmB.
  2-Methylacetoacetyl-CoA => Propanoyl-CoA + Acetyl-CoA. Propanoyl-CoA + Acetyl-CoA <=> CoA + 2-Methylacetoacetyl-CoA (R00927, EC 2.3.1.16). Catalysed by acetyl-CoA acyltransferase: fadA (SARLGA251_01950).
  Acetyl-CoA <=> Acetoacetyl-CoA. 2 Acetyl-CoA <=> CoA + Acetoacetyl-CoA (R00238, EC 2.3.1.16, 2.3.1.9). Catalysed by acetyl-CoA C-acetyltransferase: thl (SARLGA251_03160), SARLGA251_05110; acetyl-CoA acyltransferase: fadA.
  Acetyl-CoA + Acetoacetyl-CoA => (S)-3-Hydroxy-3-methylglutaryl-CoA. (S)-3-Hydroxy-3-methylglutaryl-CoA + CoA <=> Acetyl-CoA + H2O + Acetoacetyl-CoA (R01978, EC 2.3.3.10). Catalysed by hydroxymethylglutaryl-CoA synthase: mvaS (SARLGA251_23210).
  [Dihydrolipoyllysine-residue (2-methylpropanoyl)transferase] S-(2-methylpropanoyl)dihydrolipoyllysine => 2-Methylpropanoyl-CoA + Enzyme N6-(dihydrolipoyl)lysine. 2-Methylpropanoyl-CoA + Enzyme N6-(dihydrolipoyl)lysine <=> CoA + [Dihydrolipoyllysine-residue (2-methylpropanoyl)transferase] S-(2-methylpropanoyl)dihydrolipoyllysine (R02662, EC 2.3.1.168). Catalysed by 2-oxoisovalerate dehydrogenase E2 component (dihydrolipoyl transacylase): bfmB.
  (S)-Methylmalonate semialdehyde => Methylmalonate. (S)-Methylmalonate semialdehyde + NAD+ + H2O <=> Methylmalonate + NADH + H+ (R03869, EC 1.2.1.3). Catalysed by aldehyde dehydrogenase (NAD+): SARLGA251_01410, SARLGA251_19230.
  L-Valine <=> 3-Methyl-2-oxobutanoic acid. L-Valine + 2-Oxoglutarate <=> 3-Methyl-2-oxobutanoic acid + L-Glutamate (R01214, EC 2.6.1.42). Catalysed by branched-chain amino acid aminotransferase: SARLGA251_04900.
  L-Isoleucine <=> (S)-3-Methyl-2-oxopentanoic acid. L-Isoleucine + 2-Oxoglutarate <=> (S)-3-Methyl-2-oxopentanoic acid + L-Glutamate (R02199, EC 2.6.1.42). Catalysed by branched-chain amino acid aminotransferase: SARLGA251_04900.
